One subsystem of Listeria monocytogenes ATCC 19117 (complicatedZ/CGP), a genome-scale metabolic model of Listeria monocytogenes ATCC 19117: 129 reactions and 6 genes.

1. 3-hydroxyacyl-[acyl-carrier-protein] dehydratase (n-C12:1), EC 4.2.1.59
   (R)-3-hydroxy-cis-dodec-5-enoyl-[acyl-carrier protein] -> Water + trans-3-cis-5-dodecenoyl-[acyl-carrier protein]  (cytosol)

2. 3-hydroxyacyl-[acyl-carrier-protein] dehydratase (n-C14:1), EC 4.2.1.59
   (R)-3-hydroxy-cis-myristol-7-eoyl-[acyl-carrier protein] -> Water + trans-3-cis-7-myristoleoyl-[acyl-carrier protein]  (cytosol)

3. 3-hydroxyacyl-[acyl-carrier-protein] dehydratase (n-C16:1), EC 4.2.1.59
   (R)-3-hydroxy-cis-palm-9-eoyl-[acyl-carrier protein] -> Water + trans-3-cis-9-palmitoleoyl-[acyl-carrier protein]  (cytosol)

4. 3-hydroxyacyl-[acyl-carrier-protein] dehydratase (n-C18:1), EC 4.2.1.59
   (R)-3-hydroxy-cis-vacc-11-enoyl-[acyl-carrier protein] -> Water + trans-3-cis-11-vacceoyl-[acyl-carrier protein]  (cytosol)

5. 2-methylpropionyl-ACPmalonyl-[acyl-carrier-protein] C-acyltransferase (decarboxylating), EC 2.3.1.41
   2-methylpropionyl-ACP,isobutyryl-ACP + proton + Malonyl-[acyl-carrier protein] -> 4-methyl-3-oxo-pentanoyl-ACP + acyl carrier protein + Carbon dioxide  (cytosol)
   Genes: ATE45_RS13740 and ATE45_RS13735

6. 4-methyl-3-oxo-pentanoyl-ACPNADP+ oxidoreductase, EC 1.1.1.100
   4-methyl-3-oxo-pentanoyl-ACP + proton + Nicotinamide adenine dinucleotide phosphate - reduced <-> 4-methyl-3-hydroxy-pentanoyl-ACP + Nicotinamide adenine dinucleotide phosphate  (cytosol)
   Genes: ATE45_RS11695

7. 3-methylbutanoyl-ACPmalonyl-[acyl-carrier-protein] C-acyltransferase (decarboxylating), EC 2.3.1.41
   3-methylbutanoyl-ACP,isovaleryl-ACP + proton + Malonyl-[acyl-carrier protein] -> 5-methyl-3-oxo-hexanoyl-ACP + acyl carrier protein + Carbon dioxide  (cytosol)
   Genes: ATE45_RS13740 and ATE45_RS13735

8. 5-methyl-3-oxo-hexanoyl-ACPNADP+ oxidoreductase, EC 1.1.1.100
   5-methyl-3-oxo-hexanoyl-ACP + proton + Nicotinamide adenine dinucleotide phosphate - reduced <-> 5-methyl-3-hydroxy-hexanoyl-ACP + Nicotinamide adenine dinucleotide phosphate  (cytosol)
   Genes: ATE45_RS11695

9. 5-methyl-3-hydroxy-hexanoyl-ACP hydro-lyase, EC 4.2.1.59
   5-methyl-3-hydroxy-hexanoyl-ACP -> 5-methyl-trans-hex-2-enoyl-ACP + Water  (cytosol)

10. 5mthex2eACP[c][e]:nad[c]P+ oxidoreductase (A-specific), EC 1.3.1.10
   5-methyl-trans-hex-2-enoyl-ACP + proton + Nicotinamide adenine dinucleotide phosphate - reduced -> 5-methyl-hexanoyl-ACP + Nicotinamide adenine dinucleotide phosphate  (cytosol)
   Genes: ATE45_RS11085

11. 5-methyl-hexanoyl-ACPmalonyl-[acyl-carrier-protein] C-acyltransferase (decarboxylating), EC 2.3.1.41
   5-methyl-hexanoyl-ACP + proton + Malonyl-[acyl-carrier protein] -> 7-methyl-3-oxo-octanoyl-ACP + acyl carrier protein + Carbon dioxide  (cytosol)
   Genes: ATE45_RS13740 and ATE45_RS13735

12. 7-methyl-3-oxo-octanoyl-ACPNADP+ oxidoreductase, EC 1.1.1.100
   7-methyl-3-oxo-octanoyl-ACP + proton + Nicotinamide adenine dinucleotide phosphate - reduced <-> 7-methyl-3-hydroxy-octanoyl-ACP + Nicotinamide adenine dinucleotide phosphate  (cytosol)
   Genes: ATE45_RS11695

13. 7-methyl-3-hydroxy-octanoyl-ACP hydro-lyase, EC 4.2.1.59
   7-methyl-3-hydroxy-octanoyl-ACP -> 7-methyl-trans-oct-2-enoyl-ACP + Water  (cytosol)

14. 7mtoct2eACP[c][e]:nad[c]P+ oxidoreductase (A-specific), EC 1.3.1.10
   7-methyl-trans-oct-2-enoyl-ACP + proton + Nicotinamide adenine dinucleotide phosphate - reduced -> 7-methyl-octanoyl-ACP + Nicotinamide adenine dinucleotide phosphate  (cytosol)
   Genes: ATE45_RS11085

15. 7-methyl-octanoyl-ACPmalonyl-[acyl-carrier-protein] C-acyltransferase (decarboxylating), EC 2.3.1.41
   7-methyl-octanoyl-ACP + proton + Malonyl-[acyl-carrier protein] -> 9-methyl-3-oxo-decanoyl-ACP + acyl carrier protein + Carbon dioxide  (cytosol)
   Genes: ATE45_RS13735 and ATE45_RS13740

16. 9-methyl-3-oxo-decanoyl-ACPNADP+ oxidoreductase, EC 1.1.1.100
   9-methyl-3-oxo-decanoyl-ACP + proton + Nicotinamide adenine dinucleotide phosphate - reduced <-> 9-methyl-3-hydroxy-decanoyl-ACP + Nicotinamide adenine dinucleotide phosphate  (cytosol)
   Genes: ATE45_RS11695

17. 9-methyl-3-hydroxy-decanoyl-ACP hydro-lyase, EC 4.2.1.59
   9-methyl-3-hydroxy-decanoyl-ACP -> 9-methyl-trans-dec-2-enoyl-ACP + Water  (cytosol)

18. 9mtdec2eACP[c][e]:nad[c]P+ oxidoreductase (A-specific, EC 1.3.1.10
   9-methyl-trans-dec-2-enoyl-ACP + proton + Nicotinamide adenine dinucleotide phosphate - reduced -> 9-methyl-decanoyl-ACP + Nicotinamide adenine dinucleotide phosphate  (cytosol)
   Genes: ATE45_RS11085

19. 9-methyl-decanoyl-ACPmalonyl-[acyl-carrier-protein] C-acyltransferase (decarboxylating), EC 2.3.1.41
   9-methyl-decanoyl-ACP + proton + Malonyl-[acyl-carrier protein] -> 11-methyl-3-oxo-dodecanoyl-ACP + acyl carrier protein + Carbon dioxide  (cytosol)
   Genes: ATE45_RS13735 and ATE45_RS13740

20. 11-methyl-3-oxo-dodecanoyl-ACPNADP+ oxidoreductase, EC 1.1.1.100
   11-methyl-3-oxo-dodecanoyl-ACP + proton + Nicotinamide adenine dinucleotide phosphate - reduced <-> 11-methyl-3-hydroxy-dodecanoyl-ACP + Nicotinamide adenine dinucleotide phosphate  (cytosol)
   Genes: ATE45_RS11695

21. 11-methyl-3-hydroxy-dodecanoyl-ACP hydro-lyase, EC 4.2.1.59
   11-methyl-3-hydroxy-dodecanoyl-ACP -> 11-methyl-trans-dodec-2-enoyl-ACP + Water  (cytosol)

22. 11mtddec2eACP[c][e]:nad[c]P+ oxidoreductase (A-specific), EC 1.3.1.10
   11-methyl-trans-dodec-2-enoyl-ACP + proton + Nicotinamide adenine dinucleotide phosphate - reduced -> 11-methyl-dodecanoyl-ACP + Nicotinamide adenine dinucleotide phosphate  (cytosol)
   Genes: ATE45_RS11085

23. 11-methyl-dodecanoyl-ACPmalonyl-[acyl-carrier-protein] C-acyltransferase (decarboxylating), EC 2.3.1.41
   11-methyl-dodecanoyl-ACP + proton + Malonyl-[acyl-carrier protein] -> 13-methyl-3-oxo-tetra-decanoyl-ACP + acyl carrier protein + Carbon dioxide  (cytosol)
   Genes: ATE45_RS13735 and ATE45_RS13740

24. 13-methyl-3-oxo-tetra-decanoyl-ACPNADP+ oxidoreductase, EC 1.1.1.100
   13-methyl-3-oxo-tetra-decanoyl-ACP + proton + Nicotinamide adenine dinucleotide phosphate - reduced <-> 13-methyl-3-hydroxy-tetra-decanoyl-ACP + Nicotinamide adenine dinucleotide phosphate  (cytosol)
   Genes: ATE45_RS11695

25. 13-methyl-3-hydroxy-tetra-decanoyl-ACP hydro-lyase, EC 4.2.1.59
   13-methyl-3-hydroxy-tetra-decanoyl-ACP -> 13-methyl-trans-tetra-dec-2-enoyl-ACP + Water  (cytosol)

26. 13mtmrs2eACP[c][e]:nad[c]P+ oxidoreductase (A-specific), EC 1.3.1.10
   13-methyl-trans-tetra-dec-2-enoyl-ACP + proton + Nicotinamide adenine dinucleotide phosphate - reduced -> 13-methyl-tetra-decanoyl-ACP + Nicotinamide adenine dinucleotide phosphate  (cytosol)
   Genes: ATE45_RS11085

27. 13-methyl-tetra-decanoyl-ACPmalonyl-[acyl-carrier-protein] C-acyltransferase (decarboxylating), EC 2.3.1.41
   13-methyl-tetra-decanoyl-ACP + proton + Malonyl-[acyl-carrier protein] -> 15-methyl-3-oxo-hexa-decanoyl-ACP + acyl carrier protein + Carbon dioxide  (cytosol)
   Genes: ATE45_RS13735 and ATE45_RS13740

28. 15-methyl-3-oxo-hexa-decanoyl-ACPNADP+ oxidoreductase, EC 1.1.1.100
   15-methyl-3-oxo-hexa-decanoyl-ACP + proton + Nicotinamide adenine dinucleotide phosphate - reduced <-> 15-methyl-3-hydroxy-hexa-decanoyl-ACP + Nicotinamide adenine dinucleotide phosphate  (cytosol)
   Genes: ATE45_RS11695

29. 15-methyl-3-hydroxy-hexa-decanoyl-ACP hydro-lyase, EC 4.2.1.59
   15-methyl-3-hydroxy-hexa-decanoyl-ACP -> 15-methyl-trans-hexa-dec-2-enoyl-ACP + Water  (cytosol)

30. 15mtpalm2eACP[c][e]:nad[c]P+ oxidoreductase (A-specific), EC 1.3.1.10
   15-methyl-trans-hexa-dec-2-enoyl-ACP + proton + Nicotinamide adenine dinucleotide phosphate - reduced -> 15-methyl-hexa-decanoyl-ACP + Nicotinamide adenine dinucleotide phosphate  (cytosol)
   Genes: ATE45_RS11085

31. 15-methyl-trans-hexa-dec-2-enoyl-ACPNAD+ oxidoreductase (A-specific), EC 1.3.1.9
   15-methyl-trans-hexa-dec-2-enoyl-ACP + proton + Nicotinamide adenine dinucleotide - reduced -> 15-methyl-hexa-decanoyl-ACP + Nicotinamide adenine dinucleotide  (cytosol)
   Genes: ATE45_RS07470

32. 13-methyl-trans-tetra-dec-2-enoyl-ACPNAD+ oxidoreductase (A-specific), EC 1.3.1.9
   13-methyl-trans-tetra-dec-2-enoyl-ACP + proton + Nicotinamide adenine dinucleotide - reduced -> 13-methyl-tetra-decanoyl-ACP + Nicotinamide adenine dinucleotide  (cytosol)
   Genes: ATE45_RS07470

33. 11-methyl-trans-dodec-2-enoyl-ACPNAD+ oxidoreductase (A-specific), EC 1.3.1.9
   11-methyl-trans-dodec-2-enoyl-ACP + proton + Nicotinamide adenine dinucleotide - reduced -> 11-methyl-dodecanoyl-ACP + Nicotinamide adenine dinucleotide  (cytosol)
   Genes: ATE45_RS07470

34. 9-methyl-trans-dec-2-enoyl-ACPNAD+ oxidoreductase (A-specific), EC 1.3.1.9
   9-methyl-trans-dec-2-enoyl-ACP + proton + Nicotinamide adenine dinucleotide - reduced -> 9-methyl-decanoyl-ACP + Nicotinamide adenine dinucleotide  (cytosol)
   Genes: ATE45_RS07470

35. 7-methyl-trans-oct-2-enoyl-ACPNAD+ oxidoreductase (A-specific), EC 1.3.1.9
   7-methyl-trans-oct-2-enoyl-ACP + proton + Nicotinamide adenine dinucleotide - reduced -> 7-methyl-octanoyl-ACP + Nicotinamide adenine dinucleotide  (cytosol)
   Genes: ATE45_RS07470

36. 5-methyl-trans-hex-2-enoyl-ACPNAD+ oxidoreductase (A-specific), EC 1.3.1.9
   5-methyl-trans-hex-2-enoyl-ACP + proton + Nicotinamide adenine dinucleotide - reduced -> 5-methyl-hexanoyl-ACP + Nicotinamide adenine dinucleotide  (cytosol)
   Genes: ATE45_RS07470

37. 4-methyl-3-oxo-hexanoyl-ACPmalonyl-[acyl-carrier-protein] C-acyltransferase (decarboxylating), EC 2.3.1.41
   2-methylbutanoyl-ACP,2-methylbutyryl-ACP + proton + Malonyl-[acyl-carrier protein] -> 4-methyl-3-oxo-hexanoyl-ACP + acyl carrier protein + Carbon dioxide  (cytosol)
   Genes: ATE45_RS13735 and ATE45_RS13740

38. 4-methyl-3-oxo-hexanoyl-ACPNADP+ oxidoreductase, EC 1.1.1.100
   4-methyl-3-oxo-hexanoyl-ACP + proton + Nicotinamide adenine dinucleotide phosphate - reduced <-> 4-methyl-3-hydroxy-hexanoyl-ACP + Nicotinamide adenine dinucleotide phosphate  (cytosol)
   Genes: ATE45_RS11695

39. 4-methyl-3-hydroxy-hexanoyl-ACP hydro-lyase, EC 4.2.1.59
   4-methyl-3-hydroxy-hexanoyl-ACP -> 4-methyl-trans-hex-2-enoyl-ACP + Water  (cytosol)

40. 4mthex2eACP[c][e]:nad[c]P+ oxidoreductase (A-specific), EC 1.3.1.10
   4-methyl-trans-hex-2-enoyl-ACP + proton + Nicotinamide adenine dinucleotide phosphate - reduced -> 4-methyl-hexanoyl-ACP + Nicotinamide adenine dinucleotide phosphate  (cytosol)
   Genes: ATE45_RS11085

41. 4-methyl-hexanoyl-ACPmalonyl-[acyl-carrier-protein] C-acyltransferase (decarboxylating), EC 2.3.1.41
   4-methyl-hexanoyl-ACP + proton + Malonyl-[acyl-carrier protein] -> 6-methyl-3-oxo-octanoyl-ACP + acyl carrier protein + Carbon dioxide  (cytosol)
   Genes: ATE45_RS13740 and ATE45_RS13735

42. 6-methyl-3-oxo-octanoyl-ACPNADP+ oxidoreductase, EC 1.1.1.100
   6-methyl-3-oxo-octanoyl-ACP + proton + Nicotinamide adenine dinucleotide phosphate - reduced <-> 6-methyl-3-hydroxy-octanoyl-ACP + Nicotinamide adenine dinucleotide phosphate  (cytosol)
   Genes: ATE45_RS11695

43. 6-methyl-3-hydroxy-octanoyl-ACP hydro-lyase, EC 4.2.1.59
   6-methyl-3-hydroxy-octanoyl-ACP -> 6-methyl-trans-oct-2-enoyl-ACP + Water  (cytosol)

44. 6mtoct2eACP[c][e]:nad[c]P+ oxidoreductase (A-specific), EC 1.3.1.10
   6-methyl-trans-oct-2-enoyl-ACP + proton + Nicotinamide adenine dinucleotide phosphate - reduced -> 6-methyl-octanoyl-ACP + Nicotinamide adenine dinucleotide phosphate  (cytosol)
   Genes: ATE45_RS11085

45. 6-methyl-octanoyl-ACPmalonyl-[acyl-carrier-protein] C-acyltransferase (decarboxylating), EC 2.3.1.41
   6-methyl-octanoyl-ACP + proton + Malonyl-[acyl-carrier protein] -> 8-methyl-3-oxo-decanoyl-ACP + acyl carrier protein + Carbon dioxide  (cytosol)
   Genes: ATE45_RS13735 and ATE45_RS13740

46. 8-methyl-3-oxo-decanoyl-ACPNADP+ oxidoreductase, EC 1.1.1.100
   8-methyl-3-oxo-decanoyl-ACP + proton + Nicotinamide adenine dinucleotide phosphate - reduced <-> 8-methyl-3-hydroxy-decanoyl-ACP + Nicotinamide adenine dinucleotide phosphate  (cytosol)
   Genes: ATE45_RS11695

47. 8-methyl-3-hydroxy-decanoyl-ACP hydro-lyase, EC 4.2.1.59
   8-methyl-3-hydroxy-decanoyl-ACP -> 8-methyl-trans-dec-2-enoyl-ACP + Water  (cytosol)

48. 8mtdec2eACP[c][e]:nad[c]P+ oxidoreductase (A-specific), EC 1.3.1.10
   8-methyl-trans-dec-2-enoyl-ACP + proton + Nicotinamide adenine dinucleotide phosphate - reduced -> 8-methyl-decanoyl-ACP + Nicotinamide adenine dinucleotide phosphate  (cytosol)
   Genes: ATE45_RS11085

49. 8-methyl-decanoyl-ACPmalonyl-[acyl-carrier-protein] C-acyltransferase (decarboxylating), EC 2.3.1.41
   8-methyl-decanoyl-ACP + proton + Malonyl-[acyl-carrier protein] -> 10-methyl-3-oxo-dodecanoyl-ACP + acyl carrier protein + Carbon dioxide  (cytosol)
   Genes: ATE45_RS13735 and ATE45_RS13740

50. 10-methyl-3-oxo-dodecanoyl-ACPNADP+ oxidoreductase, EC 1.1.1.100
   10-methyl-3-oxo-dodecanoyl-ACP + proton + Nicotinamide adenine dinucleotide phosphate - reduced <-> 10-methyl-3-hydroxy-dodecanoyl-ACP + Nicotinamide adenine dinucleotide phosphate  (cytosol)
   Genes: ATE45_RS11695

51. 10-methyl-3-hydroxy-dodecanoyl-ACP hydro-lyase, EC 4.2.1.59
   10-methyl-3-hydroxy-dodecanoyl-ACP -> 10-methyl-trans-dodec-2-enoyl-ACP + Water  (cytosol)

52. 10mtddec2eACP[c][e]:nad[c]P+ oxidoreductase (A-specific), EC 1.3.1.10
   10-methyl-trans-dodec-2-enoyl-ACP + proton + Nicotinamide adenine dinucleotide phosphate - reduced -> 10-methyl-dodecanoyl-ACP + Nicotinamide adenine dinucleotide phosphate  (cytosol)
   Genes: ATE45_RS11085

53. 10-methyl-dodecanoyl-ACPmalonyl-[acyl-carrier-protein] C-acyltransferase (decarboxylating), EC 2.3.1.41
   10-methyl-dodecanoyl-ACP + proton + Malonyl-[acyl-carrier protein] -> 12-methyl-3-oxo-tetra-decanoyl-ACP + acyl carrier protein + Carbon dioxide  (cytosol)
   Genes: ATE45_RS13735 and ATE45_RS13740

54. 12-methyl-3-oxo-tetra-decanoyl-ACPNADP+ oxidoreductase, EC 1.1.1.100
   12-methyl-3-oxo-tetra-decanoyl-ACP + proton + Nicotinamide adenine dinucleotide phosphate - reduced <-> 12-methyl-3-hydroxy-tetra-decanoyl-ACP + Nicotinamide adenine dinucleotide phosphate  (cytosol)
   Genes: ATE45_RS11695

55. 12-methyl-3-hydroxy-tetra-decanoyl-ACP hydro-lyase, EC 4.2.1.59
   12-methyl-3-hydroxy-tetra-decanoyl-ACP -> 12-methyl-trans-tetra-dec-2-enoyl-ACP + Water  (cytosol)

56. 12mtmrs2eACP[c][e]:nad[c]P+ oxidoreductase (A-specific), EC 1.3.1.10
   12-methyl-trans-tetra-dec-2-enoyl-ACP + proton + Nicotinamide adenine dinucleotide phosphate - reduced -> 12-methyl-tetra-decanoyl-ACP + Nicotinamide adenine dinucleotide phosphate  (cytosol)
   Genes: ATE45_RS11085

57. 12-methyl-tetra-decanoyl-ACPmalonyl-[acyl-carrier-protein] C-acyltransferase (decarboxylating), EC 2.3.1.41
   12-methyl-tetra-decanoyl-ACP + proton + Malonyl-[acyl-carrier protein] -> 14-methyl-3-oxo-hexa-decanoyl-ACP + acyl carrier protein + Carbon dioxide  (cytosol)
   Genes: ATE45_RS13740 and ATE45_RS13735

58. 14-methyl-3-oxo-hexa-decanoyl-ACPNADP+ oxidoreductase, EC 1.1.1.100
   14-methyl-3-oxo-hexa-decanoyl-ACP + proton + Nicotinamide adenine dinucleotide phosphate - reduced <-> 14-methyl-3-hydroxy-hexa-decanoyl-ACP + Nicotinamide adenine dinucleotide phosphate  (cytosol)
   Genes: ATE45_RS11695

59. 14-methyl-3-hydroxy-hexa-decanoyl-ACP hydro-lyase, EC 4.2.1.59
   14-methyl-3-hydroxy-hexa-decanoyl-ACP -> 14-methyl-trans-hexa-dec-2-enoyl-ACP + Water  (cytosol)

60. 14mtpalm2eACP[c][e]:nad[c]P+ oxidoreductase (A-specific), EC 1.3.1.10
   14-methyl-trans-hexa-dec-2-enoyl-ACP + proton + Nicotinamide adenine dinucleotide phosphate - reduced -> 14-methyl-hexa-decanoyl-ACP + Nicotinamide adenine dinucleotide phosphate  (cytosol)
   Genes: ATE45_RS11085

61. 14-methyl-trans-hexa-dec-2-enoyl-ACPNAD+ oxidoreductase (A-specific), EC 1.3.1.9
   14-methyl-trans-hexa-dec-2-enoyl-ACP + proton + Nicotinamide adenine dinucleotide - reduced -> 14-methyl-hexa-decanoyl-ACP + Nicotinamide adenine dinucleotide  (cytosol)
   Genes: ATE45_RS07470

62. 12-methyl-trans-tetra-dec-2-enoyl-ACPNAD+ oxidoreductase (A-specific), EC 1.3.1.9
   12-methyl-trans-tetra-dec-2-enoyl-ACP + proton + Nicotinamide adenine dinucleotide - reduced -> 12-methyl-tetra-decanoyl-ACP + Nicotinamide adenine dinucleotide  (cytosol)
   Genes: ATE45_RS07470

63. 10-methyl-trans-dodec-2-enoyl-ACPNAD+ oxidoreductase (A-specific), EC 1.3.1.9
   10-methyl-trans-dodec-2-enoyl-ACP + proton + Nicotinamide adenine dinucleotide - reduced -> 10-methyl-dodecanoyl-ACP + Nicotinamide adenine dinucleotide  (cytosol)
   Genes: ATE45_RS07470

64. 8-methyl-trans-dec-2-enoyl-ACPNAD+ oxidoreductase (A-specific), EC 1.3.1.9
   8-methyl-trans-dec-2-enoyl-ACP + proton + Nicotinamide adenine dinucleotide - reduced -> 8-methyl-decanoyl-ACP + Nicotinamide adenine dinucleotide  (cytosol)
   Genes: ATE45_RS07470

65. 6-methyl-trans-oct-2-enoyl-ACPNAD+ oxidoreductase (A-specific), EC 1.3.1.9
   6-methyl-trans-oct-2-enoyl-ACP + proton + Nicotinamide adenine dinucleotide - reduced -> 6-methyl-octanoyl-ACP + Nicotinamide adenine dinucleotide  (cytosol)
   Genes: ATE45_RS07470

66. 4-methyl-trans-hex-2-enoyl-ACPNAD+ oxidoreductase (A-specific), EC 1.3.1.9
   4-methyl-trans-hex-2-enoyl-ACP + proton + Nicotinamide adenine dinucleotide - reduced -> 4-methyl-hexanoyl-ACP + Nicotinamide adenine dinucleotide  (cytosol)
   Genes: ATE45_RS07470

67. 10mtundec2eACP[c][e]:nad[c]P+ oxidoreductase (A-specific), EC 1.3.1.10
   10-methyl-trans-undec-2-enoyl-ACP + proton + Nicotinamide adenine dinucleotide phosphate - reduced -> 10-methyl-undecanoyl-ACP + Nicotinamide adenine dinucleotide phosphate  (cytosol)
   Genes: ATE45_RS11085

68. 10-methyl-undecanoyl-ACPmalonyl-[acyl-carrier-protein] C-acyltransferase (decarboxylating), EC 2.3.1.41
   10-methyl-undecanoyl-ACP + proton + Malonyl-[acyl-carrier protein] -> 12-methyl-3-oxo-tridecanoyl-ACP + acyl carrier protein + Carbon dioxide  (cytosol)
   Genes: ATE45_RS13740 and ATE45_RS13735

69. 12-methyl-3-oxo-tridecanoyl-ACPNADP+ oxidoreductase, EC 1.1.1.100
   12-methyl-3-oxo-tridecanoyl-ACP + proton + Nicotinamide adenine dinucleotide phosphate - reduced <-> 12-methyl-3-hydroxy-tridecanoyl-ACP + Nicotinamide adenine dinucleotide phosphate  (cytosol)
   Genes: ATE45_RS11695

70. 10-methyl-trans-undec-2-enoyl-ACPNAD+ oxidoreductase (A-specific), EC 1.3.1.9
   10-methyl-trans-undec-2-enoyl-ACP + proton + Nicotinamide adenine dinucleotide - reduced -> 10-methyl-undecanoyl-ACP + Nicotinamide adenine dinucleotide  (cytosol)
   Genes: ATE45_RS07470

71. 12mttritec2eACP[c][e]:nad[c]P+ oxidoreductase (A-specific), EC 1.3.1.10
   12-methyl-trans-tridec-2-enoyl-ACP + proton + Nicotinamide adenine dinucleotide phosphate - reduced -> 12-methyl-tridecanoyl-ACP + Nicotinamide adenine dinucleotide phosphate  (cytosol)
   Genes: ATE45_RS11085

72. 12-methyl-tridecanoyl-ACPmalonyl-[acyl-carrier-protein] C-acyltransferase (decarboxylating), EC 2.3.1.41
   12-methyl-tridecanoyl-ACP + proton + Malonyl-[acyl-carrier protein] -> 14-methyl-3-oxo-pentadecanoyl-ACP + acyl carrier protein + Carbon dioxide  (cytosol)
   Genes: ATE45_RS13740 and ATE45_RS13735

73. 14-methyl-3-oxo-pentadecanoyl-ACPNADP+ oxidoreductase, EC 1.1.1.100
   14-methyl-3-oxo-pentadecanoyl-ACP + proton + Nicotinamide adenine dinucleotide phosphate - reduced <-> 14-methyl-3-hydroxy-pentadecanoyl-ACP + Nicotinamide adenine dinucleotide phosphate  (cytosol)
   Genes: ATE45_RS11695

74. 12-methyl-trans-tridec-2-enoyl-ACPNAD+ oxidoreductase (A-specific), EC 1.3.1.9
   12-methyl-trans-tridec-2-enoyl-ACP + proton + Nicotinamide adenine dinucleotide - reduced -> 12-methyl-tridecanoyl-ACP + Nicotinamide adenine dinucleotide  (cytosol)
   Genes: ATE45_RS07470

75. 14mtpentdec2eACP[c][e]:nad[c]P+ oxidoreductase (A-specific), EC 1.3.1.10
   14-methyl-trans-pentadec-2-enoyl-ACP + proton + Nicotinamide adenine dinucleotide phosphate - reduced -> 14-methyl-pentadecanoyl-ACP + Nicotinamide adenine dinucleotide phosphate  (cytosol)
   Genes: ATE45_RS11085

76. 14-methyl-trans-pentadec-2-enoyl-ACPNAD+ oxidoreductase (A-specific), EC 1.3.1.9
   14-methyl-trans-pentadec-2-enoyl-ACP + proton + Nicotinamide adenine dinucleotide - reduced -> 14-methyl-pentadecanoyl-ACP + Nicotinamide adenine dinucleotide  (cytosol)
   Genes: ATE45_RS07470

77. 4mtpent2eACP[c][e]:nad[c]P+ oxidoreductase (A-specific), EC 1.3.1.10
   4-methyl-trans-pent-2-enoyl-ACP + proton + Nicotinamide adenine dinucleotide phosphate - reduced -> 4-methyl-pentanoyl-ACP + Nicotinamide adenine dinucleotide phosphate  (cytosol)
   Genes: ATE45_RS11085

78. 4-methyl-pentanoyl-ACPmalonyl-[acyl-carrier-protein] C-acyltransferase (decarboxylating), EC 2.3.1.41
   4-methyl-pentanoyl-ACP + proton + Malonyl-[acyl-carrier protein] -> 6-methyl-3-oxo-heptanoyl-ACP + acyl carrier protein + Carbon dioxide  (cytosol)
   Genes: ATE45_RS13735 and ATE45_RS13740

79. 6-methyl-3-oxo-heptanoyl-ACPNADP+ oxidoreductase, EC 1.1.1.100
   6-methyl-3-oxo-heptanoyl-ACP + proton + Nicotinamide adenine dinucleotide phosphate - reduced <-> 6-methyl-3-hydroxy-heptanoyl-ACP + Nicotinamide adenine dinucleotide phosphate  (cytosol)
   Genes: ATE45_RS11695

80. 4-methyl-trans-pent-2-enoyl-ACPNAD+ oxidoreductase (A-specific), EC 1.3.1.9
   4-methyl-trans-pent-2-enoyl-ACP + proton + Nicotinamide adenine dinucleotide - reduced -> 4-methyl-pentanoyl-ACP + Nicotinamide adenine dinucleotide  (cytosol)
   Genes: ATE45_RS07470

81. 6mthept2eACP[c][e]:nad[c]P+ oxidoreductase (A-specific), EC 1.3.1.10
   6-methyl-trans-hept-2-enoyl-ACP + proton + Nicotinamide adenine dinucleotide phosphate - reduced -> 6-methyl-heptanoyl-ACP + Nicotinamide adenine dinucleotide phosphate  (cytosol)
   Genes: ATE45_RS11085

82. 6-methyl-heptanoyl-ACPmalonyl-[acyl-carrier-protein] C-acyltransferase (decarboxylating), EC 2.3.1.41
   6-methyl-heptanoyl-ACP + proton + Malonyl-[acyl-carrier protein] -> 8-methyl-3-oxo-nonanoyl-ACP + acyl carrier protein + Carbon dioxide  (cytosol)
   Genes: ATE45_RS13740 and ATE45_RS13735

83. 8-methyl-3-oxo-nonanoyl-ACPNADP+ oxidoreductase, EC 1.1.1.100
   8-methyl-3-oxo-nonanoyl-ACP + proton + Nicotinamide adenine dinucleotide phosphate - reduced <-> 8-methyl-3-hydroxy-nonanoyl-ACP + Nicotinamide adenine dinucleotide phosphate  (cytosol)
   Genes: ATE45_RS11695

84. 6-methyl-trans-hept-2-enoyl-ACPNAD+ oxidoreductase (A-specific), EC 1.3.1.9
   6-methyl-trans-hept-2-enoyl-ACP + proton + Nicotinamide adenine dinucleotide - reduced -> 6-methyl-heptanoyl-ACP + Nicotinamide adenine dinucleotide  (cytosol)
   Genes: ATE45_RS07470

85. 8mtnon2eACP[c][e]:nad[c]P+ oxidoreductase (A-specific), EC 1.3.1.10
   8-methyl-trans-non-2-enoyl-ACP + proton + Nicotinamide adenine dinucleotide phosphate - reduced -> 8-methyl-nonanoyl-ACP + Nicotinamide adenine dinucleotide phosphate  (cytosol)
   Genes: ATE45_RS11085

86. 8-methyl-nonanoyl-ACPmalonyl-[acyl-carrier-protein] C-acyltransferase (decarboxylating), EC 2.3.1.41
   8-methyl-nonanoyl-ACP + proton + Malonyl-[acyl-carrier protein] -> 10-methyl-3-oxo-undecanoyl-ACP + acyl carrier protein + Carbon dioxide  (cytosol)
   Genes: ATE45_RS13735 and ATE45_RS13740

87. 10-methyl-3-oxo-undecanoyl-ACPNADP+ oxidoreductase, EC 1.1.1.100
   10-methyl-3-oxo-undecanoyl-ACP + proton + Nicotinamide adenine dinucleotide phosphate - reduced <-> 10-methyl-3-hydroxy-undecanoyl-ACP + Nicotinamide adenine dinucleotide phosphate  (cytosol)
   Genes: ATE45_RS11695

88. 8-methyl-trans-non-2-enoyl-ACPNAD+ oxidoreductase (A-specific), EC 1.3.1.9
   8-methyl-trans-non-2-enoyl-ACP + proton + Nicotinamide adenine dinucleotide - reduced -> 8-methyl-nonanoyl-ACP + Nicotinamide adenine dinucleotide  (cytosol)
   Genes: ATE45_RS07470

89. beta-ketoacyl-ACP synthase, EC 2.3.1.41
   Acetyl-ACP + proton + Malonyl-[acyl-carrier protein] -> acyl carrier protein + Acetoacetyl-ACP + Carbon dioxide  (cytosol)
   Genes: ATE45_RS13735 and ATE45_RS13740

90. 3-oxoacyl-[acyl-carrier-protein] reductase (n-C4:0), EC 1.1.1.100
   Acetoacetyl-ACP + proton + Nicotinamide adenine dinucleotide phosphate - reduced <-> (3R)-3-Hydroxyacyl-[acyl-carrier protein] + Nicotinamide adenine dinucleotide phosphate  (cytosol)
   Genes: ATE45_RS11695

91. 3-hydroxyacyl-[acyl-carrier-protein] dehydratase (n-C4:0), EC 4.2.1.59
   (3R)-3-Hydroxyacyl-[acyl-carrier protein] -> But-2-enoyl-[acyl-carrier protein] + Water  (cytosol)

92. enoyl-[acyl-carrier-protein] reductase (NADH) (n-C4:0), EC 1.3.1.9
   But-2-enoyl-[acyl-carrier protein] + proton + Nicotinamide adenine dinucleotide - reduced -> Butyryl-ACP (n-C4:0ACP) + Nicotinamide adenine dinucleotide  (cytosol)
   Genes: ATE45_RS07470

93. 3-oxoacyl-[acyl-carrier-protein] synthase (n-C6:0), EC 2.3.1.41
   Butyryl-ACP (n-C4:0ACP) + proton + Malonyl-[acyl-carrier protein] -> 3-Oxohexanoyl-[acyl-carrier protein] + acyl carrier protein + Carbon dioxide  (cytosol)
   Genes: ATE45_RS13740 and ATE45_RS13735

94. 3-oxoacyl-[acyl-carrier-protein] reductase (n-C6:0), EC 1.1.1.100
   3-Oxohexanoyl-[acyl-carrier protein] + proton + Nicotinamide adenine dinucleotide phosphate - reduced <-> (R)-3-Hydroxyhexanoyl-[acyl-carrier protein] + Nicotinamide adenine dinucleotide phosphate  (cytosol)
   Genes: ATE45_RS11695

95. 3-hydroxyacyl-[acyl-carrier-protein] dehydratase (n-C6:0), EC 4.2.1.59
   (R)-3-Hydroxyhexanoyl-[acyl-carrier protein] -> Water + trans-Hex-2-enoyl-[acyl-carrier protein]  (cytosol)

96. enoyl-[acyl-carrier-protein] reductase (NADH) (n-C6:0), EC 1.3.1.9
   proton + Nicotinamide adenine dinucleotide - reduced + trans-Hex-2-enoyl-[acyl-carrier protein] -> Hexanoyl-ACP (n-C6:0ACP) + Nicotinamide adenine dinucleotide  (cytosol)
   Genes: ATE45_RS07470

97. 3-oxoacyl-[acyl-carrier-protein] synthase (n-C8:0), EC 2.3.1.41
   proton + Hexanoyl-ACP (n-C6:0ACP) + Malonyl-[acyl-carrier protein] -> 3-Oxooctanoyl-[acyl-carrier protein] + acyl carrier protein + Carbon dioxide  (cytosol)
   Genes: ATE45_RS13735 and ATE45_RS13740

98. 3-oxoacyl-[acyl-carrier-protein] reductase (n-C8:0), EC 1.1.1.100
   3-Oxooctanoyl-[acyl-carrier protein] + proton + Nicotinamide adenine dinucleotide phosphate - reduced <-> (R)-3-Hydroxyoctanoyl-[acyl-carrier protein] + Nicotinamide adenine dinucleotide phosphate  (cytosol)
   Genes: ATE45_RS11695

99. 3-hydroxyacyl-[acyl-carrier-protein] dehydratase (n-C8:0), EC 4.2.1.59
   (R)-3-Hydroxyoctanoyl-[acyl-carrier protein] -> Water + trans-Oct-2-enoyl-[acyl-carrier protein]  (cytosol)

100. enoyl-[acyl-carrier-protein] reductase (NADH) (n-C8:0), EC 1.3.1.9
   proton + Nicotinamide adenine dinucleotide - reduced + trans-Oct-2-enoyl-[acyl-carrier protein] -> Nicotinamide adenine dinucleotide + Octanoyl-ACP (n-C8:0ACP)  (cytosol)
   Genes: ATE45_RS07470

101. 3-oxoacyl-[acyl-carrier-protein] synthase (n-C10:0), EC 2.3.1.41
   proton + Malonyl-[acyl-carrier protein] + Octanoyl-ACP (n-C8:0ACP) -> 3-Oxodecanoyl-[acyl-carrier protein] + acyl carrier protein + Carbon dioxide  (cytosol)
   Genes: ATE45_RS13740 and ATE45_RS13735

102. 3-oxoacyl-[acyl-carrier-protein] reductase (n-C10:0), EC 1.1.1.100
   3-Oxodecanoyl-[acyl-carrier protein] + proton + Nicotinamide adenine dinucleotide phosphate - reduced <-> (R)-3-Hydroxydecanoyl-[acyl-carrier protein] + Nicotinamide adenine dinucleotide phosphate  (cytosol)
   Genes: ATE45_RS11695

103. 3-hydroxyacyl-[acyl-carrier-protein] dehydratase (n-C10:0), EC 4.2.1.59
   (R)-3-Hydroxydecanoyl-[acyl-carrier protein] -> Water + trans-Dec-2-enoyl-[acyl-carrier protein]  (cytosol)

104. enoyl-[acyl-carrier-protein] reductase (NADH) (n-C10:0), EC 1.3.1.9
   proton + Nicotinamide adenine dinucleotide - reduced + trans-Dec-2-enoyl-[acyl-carrier protein] -> Decanoyl-ACP (n-C10:0ACP) + Nicotinamide adenine dinucleotide  (cytosol)
   Genes: ATE45_RS07470

105. 3-oxoacyl-[acyl-carrier-protein] synthase (n-C12:0), EC 2.3.1.41
   Decanoyl-ACP (n-C10:0ACP) + proton + Malonyl-[acyl-carrier protein] -> 3-Oxododecanoyl-[acyl-carrier protein] + acyl carrier protein + Carbon dioxide  (cytosol)
   Genes: ATE45_RS13740 and ATE45_RS13735

106. 3-oxoacyl-[acyl-carrier-protein] reductase (n-C12:0), EC 1.1.1.100
   3-Oxododecanoyl-[acyl-carrier protein] + proton + Nicotinamide adenine dinucleotide phosphate - reduced <-> (R)-3-Hydroxydodecanoyl-[acyl-carrier protein] + Nicotinamide adenine dinucleotide phosphate  (cytosol)
   Genes: ATE45_RS11695

107. 3-hydroxyacyl-[acyl-carrier-protein] dehydratase (n-C12:0), EC 4.2.1.59
   (R)-3-Hydroxydodecanoyl-[acyl-carrier protein] -> Water + trans-Dodec-2-enoyl-[acyl-carrier protein]  (cytosol)

108. enoyl-[acyl-carrier-protein] reductase (NADH) (n-C12:0), EC 1.3.1.9
   proton + Nicotinamide adenine dinucleotide - reduced + trans-Dodec-2-enoyl-[acyl-carrier protein] -> Dodecanoyl-ACP (n-C12:0ACP) + Nicotinamide adenine dinucleotide  (cytosol)
   Genes: ATE45_RS07470

109. 3-oxoacyl-[acyl-carrier-protein] synthase (n-C14:0), EC 2.3.1.41
   Dodecanoyl-ACP (n-C12:0ACP) + proton + Malonyl-[acyl-carrier protein] -> 3-Oxotetradecanoyl-[acyl-carrier protein] + acyl carrier protein + Carbon dioxide  (cytosol)
   Genes: ATE45_RS13740 and ATE45_RS13735

110. 3-oxoacyl-[acyl-carrier-protein] reductase (n-C14:0), EC 1.1.1.100
   3-Oxotetradecanoyl-[acyl-carrier protein] + proton + Nicotinamide adenine dinucleotide phosphate - reduced <-> (R)-3-Hydroxytetradecanoyl-[acyl-carrier protein] + Nicotinamide adenine dinucleotide phosphate  (cytosol)
   Genes: ATE45_RS11695

111. 3-hydroxyacyl-[acyl-carrier-protein] dehydratase (n-C14:0), EC 4.2.1.59
   (R)-3-Hydroxytetradecanoyl-[acyl-carrier protein] -> Water + trans-Tetradec-2-enoyl-[acyl-carrier protein]  (cytosol)

112. enoyl-[acyl-carrier-protein] reductase (NADH) (n-C14:0), EC 1.3.1.9
   proton + Nicotinamide adenine dinucleotide - reduced + trans-Tetradec-2-enoyl-[acyl-carrier protein] -> Myristoyl-ACP (n-C14:0ACP) + Nicotinamide adenine dinucleotide  (cytosol)
   Genes: ATE45_RS07470

113. 3-oxoacyl-[acyl-carrier-protein] synthase (n-C16:0), EC 2.3.1.41
   proton + Malonyl-[acyl-carrier protein] + Myristoyl-ACP (n-C14:0ACP) -> 3-Oxohexadecanoyl-[acyl-carrier protein] + acyl carrier protein + Carbon dioxide  (cytosol)
   Genes: ATE45_RS13735 and ATE45_RS13740

114. 3-oxoacyl-[acyl-carrier-protein] reductase (n-C16:0), EC 1.1.1.100
   3-Oxohexadecanoyl-[acyl-carrier protein] + proton + Nicotinamide adenine dinucleotide phosphate - reduced <-> R-3-hydroxypalmitoyl-[acyl-carrier protein] + Nicotinamide adenine dinucleotide phosphate  (cytosol)
   Genes: ATE45_RS11695

115. 3-hydroxyacyl-[acyl-carrier-protein] dehydratase (n-C16:0), EC 4.2.1.59
   R-3-hydroxypalmitoyl-[acyl-carrier protein] -> Water + trans-Hexadec-2-enoyl-[acyl-carrier protein]  (cytosol)

116. enoyl-[acyl-carrier-protein] reductase (NADH) (n-C16:0), EC 1.3.1.9
   proton + Nicotinamide adenine dinucleotide - reduced + trans-Hexadec-2-enoyl-[acyl-carrier protein] -> Nicotinamide adenine dinucleotide + Palmitoyl-ACP (n-C16:0ACP)  (cytosol)
   Genes: ATE45_RS07470

117. 3-oxoacyl-[acyl-carrier-protein] synthase (n-C18:0), EC 2.3.1.41
   proton + Malonyl-[acyl-carrier protein] + Palmitoyl-ACP (n-C16:0ACP) -> 3-Oxooctadecanoyl-[acyl-carrier protein] + acyl carrier protein + Carbon dioxide  (cytosol)
   Genes: ATE45_RS13735 and ATE45_RS13740

118. 3-oxoacyl-[acyl-carrier-protein] reductase (n-C18:0), EC 1.1.1.100
   3-Oxooctadecanoyl-[acyl-carrier protein] + proton + Nicotinamide adenine dinucleotide phosphate - reduced <-> (R)-3-Hydroxyoctadecanoyl-[acyl-carrier protein] + Nicotinamide adenine dinucleotide phosphate  (cytosol)
   Genes: ATE45_RS11695

119. 3-hydroxyacyl-[acyl-carrier-protein] dehydratase (n-C18:0), EC 4.2.1.59
   (R)-3-Hydroxyoctadecanoyl-[acyl-carrier protein] -> Water + trans-octadec-2-enoyl-[acyl-carrier protein]  (cytosol)

120. enoyl-[acyl-carrier-protein] reductase (NADH) (n-C18:0), EC 1.3.1.9
   proton + Nicotinamide adenine dinucleotide - reduced + trans-octadec-2-enoyl-[acyl-carrier protein] -> Nicotinamide adenine dinucleotide + Octadecanoyl-ACP (n-C18:0ACP)  (cytosol)
   Genes: ATE45_RS07470

121. enoyl-[acyl-carrier-protein] reductase (NADPH) (n-C18:0), EC 1.3.1.10
   proton + Nicotinamide adenine dinucleotide phosphate - reduced + trans-octadec-2-enoyl-[acyl-carrier protein] -> Nicotinamide adenine dinucleotide phosphate + Octadecanoyl-ACP (n-C18:0ACP)  (cytosol)
   Genes: ATE45_RS11085

122. enoyl-[acyl-carrier-protein] reductase (NADPH) (n-C16:0), EC 1.3.1.10
   proton + Nicotinamide adenine dinucleotide phosphate - reduced + trans-Hexadec-2-enoyl-[acyl-carrier protein] -> Nicotinamide adenine dinucleotide phosphate + Palmitoyl-ACP (n-C16:0ACP)  (cytosol)
   Genes: ATE45_RS11085

123. enoyl-[acyl-carrier-protein] reductase (NADPH) (n-C14:0), EC 1.3.1.10
   proton + Nicotinamide adenine dinucleotide phosphate - reduced + trans-Tetradec-2-enoyl-[acyl-carrier protein] -> Myristoyl-ACP (n-C14:0ACP) + Nicotinamide adenine dinucleotide phosphate  (cytosol)
   Genes: ATE45_RS11085

124. enoyl-[acyl-carrier-protein] reductase (NADPH) (n-C12:0), EC 1.3.1.10
   proton + Nicotinamide adenine dinucleotide phosphate - reduced + trans-Dodec-2-enoyl-[acyl-carrier protein] -> Dodecanoyl-ACP (n-C12:0ACP) + Nicotinamide adenine dinucleotide phosphate  (cytosol)
   Genes: ATE45_RS11085

125. enoyl-[acyl-carrier-protein] reductase (NADPH) (n-C10:0), EC 1.3.1.10
   proton + Nicotinamide adenine dinucleotide phosphate - reduced + trans-Dec-2-enoyl-[acyl-carrier protein] -> Decanoyl-ACP (n-C10:0ACP) + Nicotinamide adenine dinucleotide phosphate  (cytosol)
   Genes: ATE45_RS11085

126. enoyl-[acyl-carrier-protein] reductase (NADPH) (n-C8:0), EC 1.3.1.10
   proton + Nicotinamide adenine dinucleotide phosphate - reduced + trans-Oct-2-enoyl-[acyl-carrier protein] -> Nicotinamide adenine dinucleotide phosphate + Octanoyl-ACP (n-C8:0ACP)  (cytosol)
   Genes: ATE45_RS11085

127. enoyl-[acyl-carrier-protein] reductase (NADPH) (n-C6:0), EC 1.3.1.10
   proton + Nicotinamide adenine dinucleotide phosphate - reduced + trans-Hex-2-enoyl-[acyl-carrier protein] -> Hexanoyl-ACP (n-C6:0ACP) + Nicotinamide adenine dinucleotide phosphate  (cytosol)
   Genes: ATE45_RS11085

128. enoyl-[acyl-carrier-protein] reductase (NADPH) (n-C4:0), EC 1.3.1.10
   But-2-enoyl-[acyl-carrier protein] + proton + Nicotinamide adenine dinucleotide phosphate - reduced -> Butyryl-ACP (n-C4:0ACP) + Nicotinamide adenine dinucleotide phosphate  (cytosol)
   Genes: ATE45_RS11085

129. Palmitoyl Coenzyme A Hydrolase
   arachidyl coenzyme A + Water <-> arachidate + Coenzyme A + proton  (cytosol)
   Genes: ATE45_RS08930

Subsystem: Fatty acid synthesis